One subsystem of AGORA2 Lactobacillus rhamnosus ATCC 21052, a genome-scale metabolic model of Lactobacillus rhamnosus ATCC 21052, version 2.01: 8 reactions and 11 genes.
Reactions are grouped by the subsystem they have in other AGORA2 strains.

reaction | equation | compartment | EC | gene rule | PMID
Glycoaldehyde:CO2 ligase | CO2 + glycolaldehyde → H+ + 3-hydroxypyruvate | cytoplasm | 4.1.1.40 | WP_005709989.1 or HMPREF0541_RS11855 or HMPREF0541_RS11335 or HMPREF0541_RS11860 | -
hydroxypyruvate isomerase | 3-hydroxypyruvate ⇌ 2-Hydroxy-3-oxopropanoate | cytoplasm | 5.3.1.22 | lacB or lacA | -
tartronate semialdehyde reductase irreversible | 2-Hydroxy-3-oxopropanoate + H+ + NADH → D-glycerate + NAD+ | cytoplasm | - | HMPREF0541_RS09555 or HMPREF0541_RS09555 | -
Glycerate Kinase | ATP + D-glycerate → D-Glycerate 2-phosphate + ADP + H+ | cytoplasm | 2.7.1.165, 2.7.1.31 | WP_005684209.1 or HMPREF0541_RS03865 | -
tartronate semialdehyde reductase, NADP | 2-Hydroxy-3-oxopropanoate + H+ + NADPH ⇌ D-glycerate + NADP+ | cytoplasm | 1.1.1.60 | HMPREF0541_RS09555 or HMPREF0541_RS09555 | -
Glycolate dehydrogenase (NAD) | glyoxylate + H+ + NADH → glycolate + NAD+ | cytoplasm | 1.1.1.26 | (HMPREF0541_RS09300 and HMPREF0541_RS09300) or HMPREF0541_RS09300 | -
Glycolate Dehydrogenase (NADP) | glyoxylate + H+ + NADPH → glycolate + NADP+ | cytoplasm | 1.1.1.79 | HMPREF0541_RS09300 and HMPREF0541_RS09300 | -
Phosphoglycolate Phosphatase | 2-phosphonatoglycolate(3-) + H2O → glycolate + phosphate | cytoplasm | 3.1.3.18 | HMPREF0541_RS03240 | -

Genes: WP_005709989.1, HMPREF0541_RS11855, HMPREF0541_RS11335, HMPREF0541_RS11860, WP_005684209.1, HMPREF0541_RS03865, HMPREF0541_RS09300, lacB, lacA, HMPREF0541_RS03240, HMPREF0541_RS09555

Subsystem: Glyoxylate and dicarboxylate metabolism